Path2Models BMID000000142390: Starch and sucrose metabolism
Organism: Escherichia coli str. K-12 substr. MDS42
32 reactions and 32 genes.
The model assigns no subsystems; reactions are grouped by the KEGG pathway of their KEGG reaction, so a group may be only a fragment of its pathway. Arrows are two-way because the pipeline did not curate directions.

reaction | equation | compartment | EC | gene rule | PMID
MNXR35757_i: alpha-D-Glucose 6-phosphate ketol-isomerase | beta-D-fructofuranose 6-phosphate(2-) <=> alpha-D-glucose 6-phosphate(2-) | intracellular | 5.3.1.9 | ECMDS42_3463 | -
MNXR34277_i: alpha-D-Glucose 1-phosphate 1,6-phosphomutase | alpha-D-glucose 6-phosphate(2-) <=> alpha-D-glucose 1-phosphate(2-) | intracellular | 5.4.2.10, 5.4.2.2, 5.4.2.5, 5.4.2.6, 5.4.2.8 | ECMDS42_0544 | -
MNXR37123_i: UTP:alpha-D-glucose-1-phosphate uridylyltransferase | H(+) + diphosphate(3-) + UDP-D-glucose(2-) <=> H(+) + UTP (3-) + alpha-D-glucose 1-phosphate(2-) | intracellular | 2.7.7.9 | ECMDS42_1030 | -
MNXR39729_i: UDP-glucose glucophosphohydrolase | H2O + UDP-D-glucose(2-) <=> 2 H(+) + UMP(2-) + alpha-D-glucose 1-phosphate(2-) | intracellular | 3.6.1.45, 3.6.1.8, 3.6.1.9 | ECMDS42_2285 | -
MNXR33815_i: ATP:alpha-D-glucose-1-phosphate adenylyltransferase | H(+) + ATP + alpha-D-glucose 1-phosphate(2-) <=> diphosphate(3-) + ADP-D-glucose | intracellular | 2.7.7.27 | ECMDS42_2875 | -
MNXR59368_i: ADP-glucose:1,4-alpha-D-glucan 4-alpha-D-glucosyltransferase | linear maltodextrin + ADP <=> ADP-D-glucose + linear maltodextrin | intracellular | 2.4.1.21 | ECMDS42_2874 | -
MNXR59322_i: 1,4-alpha-D-Glucan:1,4-alpha-D-glucan 6-alpha-D-(1,4-alpha-D-glucano)-transferase | linear maltodextrin <=> starch | intracellular | 2.4.1.18 | ECMDS42_2877 | -
MNXR14946_i: 1,4-alpha-D-Glucan glucanohydrolase | starch <=> starch + H2O | intracellular | 3.2.1.1 | ECMDS42_3008 | -
MNXR59323_i: 1,4-alpha-D-Glucan:orthophosphate alpha-D-glucosyltransferase | linear maltodextrin + alpha-D-glucose 1-phosphate(2-) <=> starch + phosphate | intracellular | 2.4.1.1 | ECMDS42_2863 or ECMDS42_2873 | -
MNXR61295_i: R09995 | alpha,alpha-trehalose <=> starch | intracellular | - | ECMDS42_2876 | -
MNXR59801_i: 1,4-alpha-D-Glucan:1,4-alpha-D-glucan 4-alpha-D-glycosyltransferase | maltose <=> D-glucopyranose + linear maltodextrin | intracellular | 2.4.1.25 | ECMDS42_2862 or ECMDS42_0302 or ECMDS42_3317 | -
MNXR5123_i: alpha,alpha-trehalose glucohydrolase | alpha,alpha-trehalose + H2O <=> 2 D-glucopyranose | intracellular | 3.2.1.28 | ECMDS42_0984 or ECMDS42_2954 | -
MNXR55962_i: alpha,alpha-Trehalose-6-phosphate phosphoglucohydrolase | H2O + alpha,alpha-trehalose 6-phosphate(2-) <=> D-glucopyranose + beta-D-glucose 6-phosphate(2-) | intracellular | 3.2.1.122, 3.2.1.93 | ECMDS42_3680 | -
MNXR34806_i: sucrose:phosphate alpha-D-glucosyltransferase | sucrose + phosphate <=> beta-D-fructofuranose + alpha-D-glucose 1-phosphate(2-) | intracellular | 2.4.1.7 | ECMDS42_1107 | -
MNXR35952_i: ATP:D-fructose 6-phosphotransferase | H(+) + ADP + beta-D-fructofuranose 6-phosphate(2-) <=> beta-D-fructofuranose + ATP | intracellular | 2.7.1.1, 2.7.1.4 | ECMDS42_0294 | -
MNXR11052_i: sucrose alpha-glucohydrolase | sucrose + H2O <=> beta-D-fructofuranose + alpha-D-glucose | intracellular | 3.2.1.20, 3.2.1.21, 3.2.1.22, 3.2.1.26, 3.2.1.48 | ECMDS42_0302 or ECMDS42_3317 | -
MNXR14890_i: ATP:alpha-D-glucose 6-phosphotransferase | H(+) + alpha-D-glucose 6-phosphate(2-) + ADP <=> ATP + alpha-D-glucose | intracellular | 2.7.1.1, 2.7.1.2 | ECMDS42_1945 | -
MNXR59493_i: D-Glucoside glucohydrolase | H2O + D-glucoside <=> a primary alcohol + alpha-D-glucose | intracellular | 3.2.1.21 | ECMDS42_1701 | -
MNXR59258_i: beta-D-glucuronoside glucuronosohydrolase | acceptor beta-D-glucuronoside + H2O <=> D-glucopyranuronate + a primary alcohol | intracellular | 3.2.1.31 | ECMDS42_1287 | -
MNXR14508_i: maltose glucohydrolase | maltose + H2O <=> 2 alpha-D-glucose | intracellular | 3.2.1.20 | ECMDS42_0302 or ECMDS42_3317 or ECMDS42_2862 | -
MNXR14892_i: alpha-D-Glucose 6-phosphate phosphohydrolase | H2O + alpha-D-glucose 6-phosphate(2-) <=> phosphate + alpha-D-glucose | intracellular | 3.1.3.9 | ECMDS42_1945 | -
MNXR35545_i: D-Glucose-1-phosphate:D-glucose-1-phosphate 6-phosphotransferase | alpha-D-glucose 1,6-bisphosphate(4-) + alpha-D-glucose <=> 2 alpha-D-glucose 1-phosphate(2-) | intracellular | 2.7.1.41 | ECMDS42_0847 | -
MNXR59394_i: UDPglucose:D-glucose-6-phosphate 1-alpha-D-glucosyltransferase | H(+) + UDP + alpha,alpha-trehalose 6-phosphate(2-) <=> alpha-D-glucose 6-phosphate(2-) + UDP-D-glucose(2-) | intracellular | 2.4.1.15 | ECMDS42_1556 | -
MNXR24865_i: UDP-glucose:NAD+ 6-oxidoreductase | H2O + UDP-D-glucose(2-) + 2 NAD(+) <=> 3 H(+) + 2 NADH(2-) + UDP-alpha-D-glucuronate(3-) | intracellular | 1.1.1.22 | ECMDS42_1642 | -
MNXR59419_i: UDP-glucose:glycogen 4-alpha-D-glucosyltransferase | UDP + Cellulose <=> UDP-D-glucose(2-) + Cellulose | intracellular | 2.4.1.12 | ECMDS42_2968 | -
MNXR35780_i: 1,4-beta-D-Glucan glucohydrolase | H2O + Cellulose <=> beta-D-glucose + Cellulose | intracellular | 3.2.1.21 | ECMDS42_1701 | -
MNXR14507_i: cellobiose glucohydrolase | H2O + cellobiose <=> 2 beta-D-glucose | intracellular | 3.2.1.21 | ECMDS42_1701 | -
MNXR35779_i: 1,4-(1,3;1,4)-beta-D-Glucan 4-glucanohydrolase | H2O + Cellulose <=> cellobiose + Cellulose | intracellular | 3.2.1.4, 3.2.1.91 | ECMDS42_2966 | -
MNXR35715_i: Pectin pectylhydrolase | H2O + a pectin <=> methanol + Pectate | intracellular | 3.1.1.11 | ECMDS42_0622 | -
MNXR5121_i: Trehalose-6-phosphate phosphohydrolase | H2O + alpha,alpha-trehalose 6-phosphate(2-) <=> alpha,alpha-trehalose + phosphate | intracellular | 3.1.3.12 | ECMDS42_1557 | -
MNXR15148_i: R02780 | 2 H(+) + alpha,alpha-trehalose 6-phosphate(2-) + Protein histidine <=> alpha,alpha-trehalose + Protein N(pi)-phospho-L-histidine | intracellular | 2.7.1.69 | ECMDS42_1968 or ECMDS42_3681 | -
MNXR15560_i: Protein-N(pai)-phosphohistidine:sugar N(pai)-phosphotransferase | 2 H(+) + maltose 6'-phosphate(2-) + Protein histidine <=> maltose + Protein N(pi)-phospho-L-histidine | intracellular | 2.7.1.69 | ECMDS42_1291 or ECMDS42_1968 | -

Genes: ECMDS42_3463, ECMDS42_0544, ECMDS42_1945, ECMDS42_1287, ECMDS42_1030, ECMDS42_1642, ECMDS42_0622, ECMDS42_0294, ECMDS42_2285, ECMDS42_1701, ECMDS42_0302, ECMDS42_3317, ECMDS42_2966, ECMDS42_2968, ECMDS42_1556, ECMDS42_2875, ECMDS42_2877, ECMDS42_1557, ECMDS42_0984, ECMDS42_2954, ECMDS42_3680, ECMDS42_3008, ECMDS42_2862, ECMDS42_2863, ECMDS42_2873, ECMDS42_2874, ECMDS42_1107, ECMDS42_1968, ECMDS42_3681, ECMDS42_1291, ECMDS42_2876, ECMDS42_0847